One subsystem of Path2Models BMID000000141612, a genome-scale metabolic model of Sulfolobus solfataricus (strain ATCC 35092 / DSM 1617 / JCM 11322 / P2): 9 reactions and 9 genes.
The model assigns no subsystems; reactions are grouped by the KEGG pathway of their KEGG reaction, so a group may be only a fragment of its pathway. Arrows are two-way because the pipeline did not curate directions.

reaction | equation | compartment | EC | gene rule | PMID
4-hydroxy-3-polyprenylbenzoate carboxy-lyase | H(+) + 4-Hydroxy-3-polyprenylbenzoate <-> CO(2) + 2-Polyprenylphenol | intracellular | 4.1.1.- | SSO_RS02180 [SSO0437] or SSO_RS04405 [SSO0879] | -
3-octaprenyl-4-hydroxybenzoate carboxy-lyase | H(+) + 4-hydroxy-3-octaprenylbenzoate <-> CO(2) + 2-octaprenylphenol | intracellular | 4.1.1.- | SSO_RS02180 [SSO0437] or SSO_RS04405 [SSO0879] or MetaCyc_GCH2_419_MONOMER | -
R06859 | H(+) + Phylloquinone + S-adenosyl-L-homocysteine <-> S-adenosyl-L-methionine + demethylphylloquinone | intracellular | 2.1.1.163 | SSO_RS08740 [SSO1808] | -
S-adenosyl-L-methione:demethylmenaquinone methyltransferase | H(+) + S-adenosyl-L-homocysteine + Menaquinone <-> S-adenosyl-L-methionine + 2-Demethylmenaquinone | intracellular | 2.1.1.163 | SSO_RS08740 [SSO1808] | -
R08774 | S-adenosyl-L-homocysteine + 2-Polyprenyl-3-methyl-6-methoxy-1,4-benzoquinone <-> S-adenosyl-L-methionine + 2-Polyprenyl-6-methoxy-1,4-benzoquinone | intracellular | 2.1.1.201 | SSO_RS08740 [SSO1808] | -
methyltransferase | H(+) + S-adenosyl-L-homocysteine + 2-Octaprenyl-3-methyl-6-methoxy-1,4-benzoquinone <-> S-adenosyl-L-methionine + 6-methoxy-2-octaprenyl-1,4-benzoquinone | intracellular | 2.1.1.163, 2.1.1.201 | SSO_RS08740 [SSO1808] | -
L-tyrosine:2-oxoglutarate aminotransferase | 2-oxoglutarate + L-tyrosine zwitterion <-> 3-(4-hydroxyphenyl)pyruvate + L-glutamate | intracellular | 2.6.1.1, 2.6.1.5, 2.6.1.57, 2.6.1.9 | SSO_RS04470 [SSO0897] or SSO_RS02245 [SSO0448] or hisC [SSO0592] | -
Polyisopentenylpyrolinate:4-hydroxybenzoate nonaprenyltransferase | H(+) + diphosphate(3-) + 4-Hydroxy-3-polyprenylbenzoate <-> 4-hydroxybenzoate + all-trans-Polyprenyl diphosphate | intracellular | 2.5.1.-, 2.5.1.39 | SSO_RS00605 [SSO0125] or SSO_RS02950 [SSO0583] | -
all-trans-octaprenyl-diphosphate:4-hydroxybenzoate 3-octaprenyltransferase | 4-hydroxybenzoate + all-trans-Octaprenyl diphosphate <-> diphosphate(3-) + 4-hydroxy-3-octaprenylbenzoate | intracellular | 2.5.1.-, 2.5.1.39 | SSO_RS00605 [SSO0125] or SSO_RS02950 [SSO0583] | -

Subsystem: Ubiquinone and other terpenoid-quinone biosynthesis